Pathway: Metabolic pathways - Brucella abortus bv. 9 C68 (part 2 of 8)
KEGG pathway babu01100
Organism: Brucella abortus bv. 9 C68 (Prokaryotes > Bacteria > Alphaproteobacteria > Brucella)
Projected from a reference pathway through KEGG orthologs, so not all of it need apply to this organism.

Histidine biosynthesis, PRPP => histidine (module M00026, complete in this genome)
8) L-Histidinol phosphate <=> L-Histidinol. L-Histidinol phosphate + H2O <=> L-Histidinol + Orthophosphate (R03013, EC 3.1.3.15). Catalysed by histidinol-phosphatase: hisN (DK53_3085).
9) L-Histidinol <=> L-Histidinal. L-Histidinol + NAD+ <=> L-Histidinal + NADH + H+ (R03012, EC 1.1.1.23). Catalysed by histidinol dehydrogenase: hisD (DK53_295).
10) L-Histidinal <=> L-Histidine. L-Histidinal + H2O + NAD+ <=> L-Histidine + NADH + H+ (R01163, EC 1.1.1.23). Catalysed by histidinol dehydrogenase: hisD.

Lysine biosynthesis, succinyl-DAP pathway, aspartate => lysine (module M00016, complete in this genome)
1) L-Aspartate <=> 4-Phospho-L-aspartate. ATP + L-Aspartate <=> ADP + 4-Phospho-L-aspartate (R00480, EC 2.7.2.4). Catalysed by aspartate kinase: DK53_1801.
2) 4-Phospho-L-aspartate <=> L-Aspartate 4-semialdehyde. L-Aspartate 4-semialdehyde + Orthophosphate + NADP+ <=> 4-Phospho-L-aspartate + NADPH + H+ (R02291, EC 1.2.1.11). Catalysed by aspartate-semialdehyde dehydrogenase: asd (DK53_2351).
3) L-Aspartate 4-semialdehyde <=> (2S,4S)-4-Hydroxy-2,3,4,5-tetrahydrodipicolinate. L-Aspartate 4-semialdehyde + Pyruvate <=> (2S,4S)-4-Hydroxy-2,3,4,5-tetrahydrodipicolinate + H2O (R10147, EC 4.3.3.7). Catalysed by 4-hydroxy-tetrahydrodipicolinate synthase: DK53_2774, dapA (DK53_656).
4) (2S,4S)-4-Hydroxy-2,3,4,5-tetrahydrodipicolinate <=> 2,3,4,5-Tetrahydrodipicolinate. 2,3,4,5-Tetrahydrodipicolinate + NAD+ + H2O <=> (2S,4S)-4-Hydroxy-2,3,4,5-tetrahydrodipicolinate + NADH + H+ (R04198, EC 1.17.1.8). Catalysed by 4-hydroxy-tetrahydrodipicolinate reductase: dapB (DK53_2191). Alternatively: 2,3,4,5-Tetrahydrodipicolinate + NADP+ + H2O <=> (2S,4S)-4-Hydroxy-2,3,4,5-tetrahydrodipicolinate + NADPH + H+ (R04199, EC 1.17.1.8). Catalysed by 4-hydroxy-tetrahydrodipicolinate reductase: dapB.
5) 2,3,4,5-Tetrahydrodipicolinate <=> N-Succinyl-2-L-amino-6-oxoheptanedioate. Succinyl-CoA + 2,3,4,5-Tetrahydrodipicolinate + H2O <=> CoA + N-Succinyl-2-L-amino-6-oxoheptanedioate (R04365, EC 2.3.1.117). Catalysed by 2,3,4,5-tetrahydropyridine-2,6-dicarboxylate N-succinyltransferase: dapD (DK53_2212).
6) N-Succinyl-2-L-amino-6-oxoheptanedioate <=> N-Succinyl-LL-2,6-diaminoheptanedioate. N-Succinyl-LL-2,6-diaminoheptanedioate + 2-Oxoglutarate <=> N-Succinyl-2-L-amino-6-oxoheptanedioate + L-Glutamate (R04475, EC 2.6.1.17). Catalysed by acetylornithine/N-succinyldiaminopimelate aminotransferase: argD (DK53_340).
7) N-Succinyl-LL-2,6-diaminoheptanedioate <=> LL-2,6-Diaminoheptanedioate. N-Succinyl-LL-2,6-diaminoheptanedioate + H2O <=> Succinate + LL-2,6-Diaminoheptanedioate (R02734, EC 3.5.1.18). Catalysed by succinyl-diaminopimelate desuccinylase: dapE (DK53_2209).
8) LL-2,6-Diaminoheptanedioate <=> meso-2,6-Diaminoheptanedioate (R02735, EC 5.1.1.7). Catalysed by diaminopimelate epimerase: dapF (DK53_1857).
9) meso-2,6-Diaminoheptanedioate <=> L-Lysine. meso-2,6-Diaminoheptanedioate <=> L-Lysine + CO2 (R00451, EC 4.1.1.20). Catalysed by diaminopimelate decarboxylase: lysA (DK53_1904).

Leucine degradation, leucine => acetoacetate + acetyl-CoA (module M00036, complete in this genome)
1) L-Leucine <=> 4-Methyl-2-oxopentanoate. L-Leucine + 2-Oxoglutarate <=> 4-Methyl-2-oxopentanoate + L-Glutamate (R01090, EC 2.6.1.42). Catalysed by branched-chain amino acid aminotransferase: DK53_2550.
2) 4-Methyl-2-oxopentanoate + Enzyme N6-(lipoyl)lysine => [Dihydrolipoyllysine-residue (2-methylpropanoyl)transferase] S-(3-methylbutanoyl)dihydrolipoyllysine. 4-Methyl-2-oxopentanoate + Thiamin diphosphate <=> 3-Methyl-1-hydroxybutyl-ThPP + CO2 (R07601, EC 1.2.4.4). Catalysed by 2-oxoisovalerate dehydrogenase E1 component subunit alpha: bkdA1 (DK53_2685); 2-oxoisovalerate dehydrogenase E1 component subunit beta: bkdA2 (DK53_2684); 2-oxoisovalerate dehydrogenase E1 component: DK53_2159, DK53_3098. Then: 3-Methyl-1-hydroxybutyl-ThPP + Enzyme N6-(lipoyl)lysine <=> [Dihydrolipoyllysine-residue (2-methylpropanoyl)transferase] S-(3-methylbutanoyl)dihydrolipoyllysine + Thiamin diphosphate (R07602, EC 1.2.4.4). Catalysed by 2-oxoisovalerate dehydrogenase E1 component subunit alpha: bkdA1; 2-oxoisovalerate dehydrogenase E1 component subunit beta: bkdA2; 2-oxoisovalerate dehydrogenase E1 component: DK53_2159, DK53_3098.
3) [Dihydrolipoyllysine-residue (2-methylpropanoyl)transferase] S-(3-methylbutanoyl)dihydrolipoyllysine <=> 3-Methylbutanoyl-CoA + Enzyme N6-(dihydrolipoyl)lysine. 3-Methylbutanoyl-CoA + Enzyme N6-(dihydrolipoyl)lysine <=> CoA + [Dihydrolipoyllysine-residue (2-methylpropanoyl)transferase] S-(3-methylbutanoyl)dihydrolipoyllysine (R04097, EC 2.3.1.168). Catalysed by 2-oxoisovalerate dehydrogenase E2 component (dihydrolipoyl transacylase): bkdB (DK53_2683).
4) Enzyme N6-(dihydrolipoyl)lysine <=> Enzyme N6-(lipoyl)lysine. Reaction R07618 (lpdA), as in step 6 of module M00009.
5) From the product of step 3: 3-Methylbutanoyl-CoA <=> 3-Methylcrotonyl-CoA. 3-Methylbutanoyl-CoA + FAD <=> 3-Methylcrotonyl-CoA + FADH2 (R04095, EC 1.3.8.4, 1.3.8.7). Catalysed by acyl-CoA dehydrogenase: DK53_2430; isovaleryl-CoA dehydrogenase: DK53_35.
6) 3-Methylcrotonyl-CoA <=> 3-Methylglutaconyl-CoA. ATP + 3-Methylcrotonyl-CoA + HCO3- <=> ADP + Orthophosphate + 3-Methylglutaconyl-CoA (R04138, EC 6.4.1.4). Catalysed by 3-methylcrotonyl-CoA carboxylase alpha subunit: DK53_33; 3-methylcrotonyl-CoA carboxylase beta subunit: DK53_34.
7) 3-Methylglutaconyl-CoA <=> (S)-3-Hydroxy-3-methylglutaryl-CoA. (S)-3-Hydroxy-3-methylglutaryl-CoA <=> 3-Methylglutaconyl-CoA + H2O (R02085, EC 4.2.1.18). Catalysed by methylglutaconyl-CoA hydratase: DK53_31.
8) (S)-3-Hydroxy-3-methylglutaryl-CoA <=> Acetoacetate. (S)-3-Hydroxy-3-methylglutaryl-CoA <=> Acetyl-CoA + Acetoacetate (R01360, EC 4.1.3.4). Catalysed by hydroxymethylglutaryl-CoA lyase: DK53_32.

Deoxyribonucleotide biosynthesis, ADP/GDP/CDP/UDP => dATP/dGTP/dCTP/dUTP (module M00053, complete in this genome)
1) ADP <=> dADP. dADP + Thioredoxin disulfide + H2O <=> Thioredoxin + ADP (R02017, EC 1.17.4.1). Catalysed by ribonucleoside-diphosphate reductase alpha chain: DK53_1030, DK53_2840; ribonucleoside-diphosphate reductase beta chain: DK53_2839.
2) dADP <=> dATP. ATP + dADP <=> ADP + dATP (R01137, EC 2.7.4.6). Catalysed by nucleoside-diphosphate kinase: DK53_699.
3) New starting compound: GDP <=> dGDP. dGDP + Thioredoxin disulfide + H2O <=> GDP + Thioredoxin (R02019, EC 1.17.4.1). Catalysed by ribonucleoside-diphosphate reductase alpha chain: DK53_1030, DK53_2840; ribonucleoside-diphosphate reductase beta chain: DK53_2839.
4) dGDP <=> dGTP. ATP + dGDP <=> ADP + dGTP (R01857, EC 2.7.4.6). Catalysed by nucleoside-diphosphate kinase: DK53_699.
5) New starting compound: CDP <=> dCDP. dCDP + Thioredoxin disulfide + H2O <=> Thioredoxin + CDP (R02024, EC 1.17.4.1). Catalysed by ribonucleoside-diphosphate reductase alpha chain: DK53_1030, DK53_2840; ribonucleoside-diphosphate reductase beta chain: DK53_2839.
6) dCDP <=> dCTP. ATP + dCDP <=> ADP + dCTP (R02326, EC 2.7.4.6). Catalysed by nucleoside-diphosphate kinase: DK53_699.
7) New starting compound: UDP <=> dUDP. dUDP + Thioredoxin disulfide + H2O <=> Thioredoxin + UDP (R02018, EC 1.17.4.1). Catalysed by ribonucleoside-diphosphate reductase alpha chain: DK53_1030, DK53_2840; ribonucleoside-diphosphate reductase beta chain: DK53_2839.
8) dUDP <=> dUTP. ATP + dUDP <=> ADP + dUTP (R02331, EC 2.7.4.6). Catalysed by nucleoside-diphosphate kinase: DK53_699.

Gluconeogenesis, oxaloacetate => fructose-6P (module M00003, complete in this genome)
1) Oxaloacetate <=> Phosphoenolpyruvate. ATP + Oxaloacetate <=> ADP + Phosphoenolpyruvate + CO2 (R00341, EC 4.1.1.49). Catalysed by phosphoenolpyruvate carboxykinase (ATP): pckA (DK53_2009).
2) Phosphoenolpyruvate <=> 2-Phospho-D-glycerate. 2-Phospho-D-glycerate <=> Phosphoenolpyruvate + H2O (R00658, EC 4.2.1.11). Catalysed by enolase 1/2/3: eno (DK53_1122).
3) 2-Phospho-D-glycerate <=> 3-Phospho-D-glycerate (R01518, EC 5.4.2.11). Catalysed by 2,3-bisphosphoglycerate-dependent phosphoglycerate mutase: gpm1 (DK53_2190).
4) 3-Phospho-D-glycerate <=> 3-Phospho-D-glyceroyl phosphate. ATP + 3-Phospho-D-glycerate <=> ADP + 3-Phospho-D-glyceroyl phosphate (R01512, EC 2.7.2.3). Catalysed by phosphoglycerate kinase: DK53_1674.
5) 3-Phospho-D-glyceroyl phosphate <=> D-Glyceraldehyde 3-phosphate. D-Glyceraldehyde 3-phosphate + Orthophosphate + NAD+ <=> 3-Phospho-D-glyceroyl phosphate + NADH + H+ (R01061, EC 1.2.1.12). Catalysed by glyceraldehyde 3-phosphate dehydrogenase (phosphorylating): gap (DK53_1673).
6) D-Glyceraldehyde 3-phosphate <=> Glycerone phosphate (R01015, EC 5.3.1.1). Catalysed by triosephosphate isomerase (TIM): tpiA (DK53_1127).
7) Glycerone phosphate + D-Glyceraldehyde 3-phosphate <=> D-Fructose 1,6-bisphosphate. D-Fructose 1,6-bisphosphate <=> Glycerone phosphate + D-Glyceraldehyde 3-phosphate (R01068, EC 4.1.2.13). Catalysed by fructose-bisphosphate aldolase, class II: fba (DK53_2365).
8) D-Fructose 1,6-bisphosphate <=> D-Fructose 6-phosphate. D-Fructose 1,6-bisphosphate + H2O <=> D-Fructose 6-phosphate + Orthophosphate (R00762, EC 3.1.3.11). Catalysed by fructose-1,6-bisphosphatase I: DK53_2364; fructose-1,6-bisphosphatase II / sedoheptulose-1,7-bisphosphatase: glpX (DK53_1252).

PreQ1 biosynthesis, GTP => 7-Aminomethyl-7-deazaguanine (module M00988, complete in this genome)
1) GTP <=> Formamidopyrimidine nucleoside triphosphate. Reaction R00428 (folE), as in step 1 of module M00126.
2) Formamidopyrimidine nucleoside triphosphate <=> 2,5-Diaminopyrimidine nucleoside triphosphate. Reaction R05046 (folE), as in step 2 of module M00126.
3) 2,5-Diaminopyrimidine nucleoside triphosphate <=> 2,5-Diamino-6-(5'-triphosphoryl-3',4'-trihydroxy-2'-oxopentyl)-amino-4-oxopyrimidine. Reaction R05048 (folE), as in step 3 of module M00126.
4) 2,5-Diamino-6-(5'-triphosphoryl-3',4'-trihydroxy-2'-oxopentyl)-amino-4-oxopyrimidine <=> 7,8-Dihydroneopterin 3'-triphosphate. Reaction R04639 (folE), as in step 4 of module M00126.
5) 7,8-Dihydroneopterin 3'-triphosphate <=> 6-Carboxy-5,6,7,8-tetrahydropterin. 7,8-Dihydroneopterin 3'-triphosphate + H2O <=> 6-Carboxy-5,6,7,8-tetrahydropterin + Acetaldehyde + Triphosphate (R09959, EC 4.1.2.50). Catalysed by 6-pyruvoyltetrahydropterin/6-carboxytetrahydropterin synthase: queD (DK53_1894).
6) 6-Carboxy-5,6,7,8-tetrahydropterin <=> 7-Carboxy-7-carbaguanine. 6-Carboxy-5,6,7,8-tetrahydropterin <=> 7-Carboxy-7-carbaguanine + Ammonia (R10002, EC 4.3.99.3). Catalysed by 7-carboxy-7-deazaguanine synthase: queE (DK53_1895).
7) 7-Carboxy-7-carbaguanine <=> 7-Cyano-7-carbaguanine. 2 ATP + Ammonia + 7-Carboxy-7-carbaguanine <=> 2 AMP + 2 Diphosphate + 7-Cyano-7-carbaguanine (R09978, EC 6.3.4.20). Catalysed by 7-cyano-7-deazaguanine synthase: queC (DK53_1893).
8) 7-Cyano-7-carbaguanine <=> 7-Aminomethyl-7-carbaguanine. 7-Aminomethyl-7-carbaguanine + 2 NADP+ <=> 7-Cyano-7-carbaguanine + 2 NADPH + 2 H+ (R07605, EC 1.7.1.13). Catalysed by 7-cyano-7-deazaguanine reductase: queF (DK53_1168).

Shikimate pathway, phosphoenolpyruvate + erythrose-4P => chorismate (module M00022, complete in this genome)
1) Phosphoenolpyruvate + D-Erythrose 4-phosphate <=> 2-Dehydro-3-deoxy-D-arabino-heptonate 7-phosphate. Phosphoenolpyruvate + D-Erythrose 4-phosphate + H2O <=> 2-Dehydro-3-deoxy-D-arabino-heptonate 7-phosphate + Orthophosphate (R01826, EC 2.5.1.54). Catalysed by 3-deoxy-7-phosphoheptulonate synthase: DK53_1000.
2) 2-Dehydro-3-deoxy-D-arabino-heptonate 7-phosphate <=> 3-Dehydroquinate. 2-Dehydro-3-deoxy-D-arabino-heptonate 7-phosphate <=> 3-Dehydroquinate + Orthophosphate (R03083, EC 4.2.3.4). Catalysed by 3-dehydroquinate synthase: aroB (DK53_1945).
3) 3-Dehydroquinate <=> 3-Dehydroshikimate. 3-Dehydroquinate <=> 3-Dehydroshikimate + H2O (R03084, EC 4.2.1.10). Catalysed by 3-dehydroquinate dehydratase II: aroQ (DK53_901).
4) 3-Dehydroshikimate <=> Shikimate. Shikimate + NADP+ <=> 3-Dehydroshikimate + NADPH + H+ (R02413, EC 1.1.1.25). Catalysed by shikimate dehydrogenase: aroE (DK53_1988).
5) Shikimate <=> Shikimate 3-phosphate. ATP + Shikimate <=> ADP + Shikimate 3-phosphate (R02412, EC 2.7.1.71). Catalysed by shikimate kinase: DK53_1946.
6) Shikimate 3-phosphate <=> 5-O-(1-Carboxyvinyl)-3-phosphoshikimate. Phosphoenolpyruvate + Shikimate 3-phosphate <=> Orthophosphate + 5-O-(1-Carboxyvinyl)-3-phosphoshikimate (R03460, EC 2.5.1.19). Catalysed by 3-phosphoshikimate 1-carboxyvinyltransferase: aroA (DK53_43).
7) 5-O-(1-Carboxyvinyl)-3-phosphoshikimate <=> Chorismate. 5-O-(1-Carboxyvinyl)-3-phosphoshikimate <=> Chorismate + Orthophosphate (R01714, EC 4.2.3.5). Catalysed by chorismate synthase: aroC (DK53_453).

UDP-MurNAc biosynthesis, Fru-6P => UDP-MurNAc (module M00995, complete in this genome)
1) D-Fructose 6-phosphate <=> D-Glucosamine 6-phosphate. L-Glutamine + D-Fructose 6-phosphate <=> L-Glutamate + D-Glucosamine 6-phosphate (R00768, EC 2.6.1.16). Catalysed by glutamine---fructose-6-phosphate transaminase (isomerizing): DK53_2325, glmS (DK53_2631).
2) D-Glucosamine 6-phosphate <=> alpha-D-Glucosamine 1-phosphate. alpha-D-Glucosamine 1-phosphate <=> D-Glucosamine 6-phosphate (R02060, EC 5.4.2.10). Catalysed by phosphoglucosamine mutase: glmM (DK53_1639).
3) alpha-D-Glucosamine 1-phosphate <=> N-Acetyl-alpha-D-glucosamine 1-phosphate. Acetyl-CoA + alpha-D-Glucosamine 1-phosphate <=> CoA + N-Acetyl-alpha-D-glucosamine 1-phosphate (R05332, EC 2.3.1.157). Catalysed by bifunctional UDP-N-acetylglucosamine pyrophosphorylase / glucosamine-1-phosphate N-acetyltransferase: glmU (DK53_2630).
4) N-Acetyl-alpha-D-glucosamine 1-phosphate <=> UDP-N-acetyl-alpha-D-glucosamine. UTP + N-Acetyl-alpha-D-glucosamine 1-phosphate <=> Diphosphate + UDP-N-acetyl-alpha-D-glucosamine (R00416, EC 2.7.7.23). Catalysed by bifunctional UDP-N-acetylglucosamine pyrophosphorylase / glucosamine-1-phosphate N-acetyltransferase: glmU.
5) UDP-N-acetyl-alpha-D-glucosamine <=> UDP-N-acetyl-3-(1-carboxyvinyl)-D-glucosamine. Phosphoenolpyruvate + UDP-N-acetyl-alpha-D-glucosamine <=> UDP-N-acetyl-3-(1-carboxyvinyl)-D-glucosamine + Orthophosphate (R00660, EC 2.5.1.7). Catalysed by UDP-N-acetylglucosamine 1-carboxyvinyltransferase: murA (DK53_297).
6) UDP-N-acetyl-3-(1-carboxyvinyl)-D-glucosamine <=> UDP-N-acetylmuramate. UDP-N-acetylmuramate + NAD+ <=> UDP-N-acetyl-3-(1-carboxyvinyl)-D-glucosamine + NADH + H+ (R03191, EC 1.3.1.98). Catalysed by UDP-N-acetylmuramate dehydrogenase: murB (DK53_1396). Alternatively: UDP-N-acetylmuramate + NADP+ <=> UDP-N-acetyl-3-(1-carboxyvinyl)-D-glucosamine + NADPH + H+ (R03192, EC 1.3.1.98). Catalysed by UDP-N-acetylmuramate dehydrogenase: murB.

Tryptophan biosynthesis, chorismate => tryptophan (module M00023, complete in this genome)
1) Chorismate <=> Anthranilate. Chorismate + Ammonia <=> Anthranilate + Pyruvate + H2O (R00985, EC 4.1.3.27). Catalysed by anthranilate synthase: DK53_1524. Alternatively: Chorismate + L-Glutamine <=> Anthranilate + Pyruvate + L-Glutamate (R00986, EC 4.1.3.27). Catalysed by anthranilate synthase: DK53_1524.
2) Anthranilate <=> N-(5-Phospho-D-ribosyl)anthranilate. N-(5-Phospho-D-ribosyl)anthranilate + Diphosphate <=> Anthranilate + 5-Phospho-alpha-D-ribose 1-diphosphate (R01073, EC 2.4.2.18). Catalysed by anthranilate phosphoribosyltransferase: trpD (DK53_1129).
3) N-(5-Phospho-D-ribosyl)anthranilate <=> 1-(2-Carboxyphenylamino)-1-deoxy-D-ribulose 5-phosphate (R03509, EC 5.3.1.24). Catalysed by phosphoribosylanthranilate isomerase: DK53_2027.
4) 1-(2-Carboxyphenylamino)-1-deoxy-D-ribulose 5-phosphate <=> Indoleglycerol phosphate. 1-(2-Carboxyphenylamino)-1-deoxy-D-ribulose 5-phosphate <=> Indoleglycerol phosphate + CO2 + H2O (R03508, EC 4.1.1.48). Catalysed by indole-3-glycerol phosphate synthase: DK53_1130.
5) Indoleglycerol phosphate <=> L-Tryptophan. L-Serine + Indoleglycerol phosphate <=> L-Tryptophan + D-Glyceraldehyde 3-phosphate + H2O (R02722, EC 4.2.1.20). Catalysed by tryptophan synthase alpha chain: trpA (DK53_2024); tryptophan synthase beta chain: trpB (DK53_2026).

Pyrimidine degradation, uracil => beta-alanine, thymine => 3-aminoisobutanoate (module M00046, complete in this genome)
1) Uracil <=> 5,6-Dihydrouracil. 5,6-Dihydrouracil + NAD+ <=> Uracil + NADH + H+ (R00977, EC 1.3.1.1). Catalysed by dihydropyrimidine dehydrogenase (NAD+) subunit PreT: DK53_324; dihydropyrimidine dehydrogenase (NAD+) subunit PreA: DK53_322.
2) 5,6-Dihydrouracil <=> 3-Ureidopropionate. 5,6-Dihydrouracil + H2O <=> 3-Ureidopropionate (R02269, EC 3.5.2.2). Catalysed by dihydropyrimidinase: hydA (DK53_319).
3) 3-Ureidopropionate <=> beta-Alanine. 3-Ureidopropionate + H2O <=> beta-Alanine + CO2 + Ammonia (R00905, EC 3.5.1.6). Catalysed by beta-ureidopropionase / N-carbamoyl-L-amino-acid hydrolase: DK53_320.
4) New starting compound: Thymine <=> (R)-5,6-Dihydrothymine. (R)-5,6-Dihydrothymine + NAD+ <=> Thymine + NADH + H+ (R11026, EC 1.3.1.1). Catalysed by dihydropyrimidine dehydrogenase (NAD+) subunit PreT: DK53_324; dihydropyrimidine dehydrogenase (NAD+) subunit PreA: DK53_322.
5) (R)-5,6-Dihydrothymine <=> (R)-3-Ureidoisobutyrate. (R)-5,6-Dihydrothymine + H2O <=> (R)-3-Ureidoisobutyrate (R03055, EC 3.5.2.2). Catalysed by dihydropyrimidinase: hydA.
6) (R)-3-Ureidoisobutyrate <=> (R)-3-Amino-2-methylpropanoate. (R)-3-Ureidoisobutyrate + H2O <=> (R)-3-Amino-2-methylpropanoate + CO2 + Ammonia (R04666, EC 3.5.1.6). Catalysed by beta-ureidopropionase / N-carbamoyl-L-amino-acid hydrolase: DK53_320.

Glyoxylate cycle (module M00012, complete in this genome)
1) Acetyl-CoA + Oxaloacetate <=> Citrate. Reaction R00351 (gltA), as in step 1 of module M00009.
2) Citrate <=> cis-Aconitate. Reaction R01325 (acnA), as in step 2 of module M00009.
3) cis-Aconitate <=> Isocitrate. Reaction R01900 (acnA), as in step 2 of module M00009.
4) Isocitrate <=> Glyoxylate. Isocitrate <=> Succinate + Glyoxylate (R00479, EC 4.1.3.1). Catalysed by isocitrate/methylisocitrate lyase: aceA (DK53_1565).
5) Acetyl-CoA + Glyoxylate <=> (S)-Malate. (S)-Malate + CoA <=> Acetyl-CoA + H2O + Glyoxylate (R00472, EC 2.3.3.9). Catalysed by malate synthase: glcB (DK53_1601).
6) (S)-Malate <=> Oxaloacetate. Reaction R00342 (mdh), as in step 10 of module M00009.

Threonine biosynthesis, aspartate => homoserine => threonine (module M00018, complete in this genome)
1) L-Aspartate <=> 4-Phospho-L-aspartate. Reaction R00480 (DK53_1801), as in step 1 of module M00016.
2) 4-Phospho-L-aspartate <=> L-Aspartate 4-semialdehyde. Reaction R02291 (asd), as in step 2 of module M00016.
3) L-Aspartate 4-semialdehyde <=> L-Homoserine. L-Homoserine + NAD+ <=> L-Aspartate 4-semialdehyde + NADH + H+ (R01773, EC 1.1.1.3). Catalysed by homoserine dehydrogenase: DK53_1253. Alternatively: L-Homoserine + NADP+ <=> L-Aspartate 4-semialdehyde + NADPH + H+ (R01775, EC 1.1.1.3). Catalysed by homoserine dehydrogenase: DK53_1253.
4) L-Homoserine <=> O-Phospho-L-homoserine. ATP + L-Homoserine <=> ADP + O-Phospho-L-homoserine (R01771, EC 2.7.1.39). Catalysed by homoserine kinase type II: thrB (DK53_498).
5) O-Phospho-L-homoserine <=> L-Threonine. O-Phospho-L-homoserine + H2O <=> L-Threonine + Orthophosphate (R01466, EC 4.2.3.1). Catalysed by threonine synthase: thrC (DK53_506).

Pyrimidine deoxyribonucleotide biosynthesis, UDP => dTTP (module M00938, complete in this genome)
1) UDP <=> dUDP. Reaction R02018 (DK53_1030, DK53_2840, DK53_2839), as in step 7 of module M00053.
2) dUDP <=> dUTP. Reaction R02331 (DK53_699), as in step 8 of module M00053.
3) dUTP <=> dUMP. dUTP + H2O <=> dUMP + Diphosphate (R02100, EC 3.6.1.23). Catalysed by dUTP diphosphatase: dut (DK53_1626).
4) dUMP <=> dTMP. dUMP + 5,10-Methylenetetrahydrofolate <=> Dihydrofolate + dTMP (R02101, EC 2.1.1.45). Catalysed by thymidylate synthase: thyA (DK53_1368).
5) dTMP <=> dTDP. ATP + dTMP <=> ADP + dTDP (R02094, EC 2.7.4.9). Catalysed by dTMP kinase: tmk (DK53_982).
6) dTDP <=> dTTP. ATP + dTDP <=> ADP + dTTP (R02093, EC 2.7.4.6). Catalysed by nucleoside-diphosphate kinase: DK53_699.

Adenine ribonucleotide degradation, AMP => Urate (module M00958, complete in this genome)
1) AMP <=> IMP. Reaction R00181. No gene is listed for this step.
2) IMP <=> Inosine. IMP + H2O <=> Inosine + Orthophosphate (R01126, EC 3.1.3.5). Catalysed by 5'/3'-nucleotidase: surE (DK53_880).
3) From the substrate of step 1: AMP <=> Adenosine. AMP + H2O <=> Adenosine + Orthophosphate (R00183, EC 3.1.3.5). Catalysed by 5'/3'-nucleotidase: surE.
4) Adenosine <=> Inosine. Adenosine + H2O <=> Inosine + Ammonia (R01560, EC 3.5.4.4). Catalysed by purine-nucleoside/S-methyl-5'-thioadenosine phosphorylase / adenosine deaminase: DK53_1486.
5) Inosine <=> Hypoxanthine. Inosine + Orthophosphate <=> Hypoxanthine + alpha-D-Ribose 1-phosphate (R01863, EC 2.4.2.1). Catalysed by purine-nucleoside/S-methyl-5'-thioadenosine phosphorylase / adenosine deaminase: DK53_1486.
6) Hypoxanthine <=> Xanthine. Hypoxanthine + NAD+ + H2O <=> Xanthine + NADH + H+ (R01768, EC 1.17.1.4). Catalysed by xanthine dehydrogenase small subunit: xdhA (DK53_384); xanthine dehydrogenase large subunit: xdhB (DK53_385).
7) Xanthine <=> Urate. Xanthine + NAD+ + H2O <=> Urate + NADH + H+ (R02103, EC 1.17.1.4). Catalysed by xanthine dehydrogenase small subunit: xdhA; xanthine dehydrogenase large subunit: xdhB.

Ornithine biosynthesis, glutamate => ornithine (module M00028, complete in this genome)
1) L-Glutamate <=> N-Acetyl-L-glutamate. Acetyl-CoA + L-Glutamate <=> CoA + N-Acetyl-L-glutamate (R00259, EC 2.3.1.1). Catalysed by glutamate N-acetyltransferase / amino-acid N-acetyltransferase: argJ (DK53_1866).
2) N-Acetyl-L-glutamate <=> N-Acetyl-L-glutamate 5-phosphate. ATP + N-Acetyl-L-glutamate <=> ADP + N-Acetyl-L-glutamate 5-phosphate (R02649, EC 2.7.2.8). Catalysed by acetylglutamate kinase: argB (DK53_2215).
3) N-Acetyl-L-glutamate 5-phosphate <=> N-Acetyl-L-glutamate 5-semialdehyde. N-Acetyl-L-glutamate 5-semialdehyde + Orthophosphate + NADP+ <=> N-Acetyl-L-glutamate 5-phosphate + NADPH + H+ (R03443, EC 1.2.1.38). Catalysed by N-acetyl-gamma-glutamyl-phosphate reductase: argC (DK53_788).
4) N-Acetyl-L-glutamate 5-semialdehyde <=> N-Acetylornithine. N-Acetylornithine + 2-Oxoglutarate <=> N-Acetyl-L-glutamate 5-semialdehyde + L-Glutamate (R02283, EC 2.6.1.11). Catalysed by acetylornithine/N-succinyldiaminopimelate aminotransferase: argD.
5) N-Acetylornithine <=> L-Ornithine. N-Acetylornithine + L-Glutamate <=> L-Ornithine + N-Acetyl-L-glutamate (R02282, EC 2.3.1.35). Catalysed by glutamate N-acetyltransferase / amino-acid N-acetyltransferase: argJ.

Guanine ribonucleotide biosynthesis, IMP => GDP,GTP (module M00050, complete in this genome)
1) IMP <=> Xanthosine 5'-phosphate. IMP + NAD+ + H2O <=> Xanthosine 5'-phosphate + NADH + H+ (R01130, EC 1.1.1.205). Catalysed by IMP dehydrogenase: guaB (DK53_2809).
2) Xanthosine 5'-phosphate <=> GMP. ATP + Xanthosine 5'-phosphate + Ammonia <=> AMP + Diphosphate + GMP (R01230, EC 6.3.5.2). Catalysed by GMP synthase (glutamine-hydrolysing): guaA (DK53_2800). Alternatively: ATP + Xanthosine 5'-phosphate + L-Glutamine + H2O <=> AMP + Diphosphate + GMP + L-Glutamate (R01231, EC 6.3.5.2). Catalysed by GMP synthase (glutamine-hydrolysing): guaA.
3) GMP <=> GDP. ATP + GMP <=> ADP + GDP (R00332, EC 2.7.4.8). Catalysed by guanylate kinase: gmk (DK53_486).
4) GDP <=> GTP. ATP + GDP <=> ADP + GTP (R00330, EC 2.7.4.6). Catalysed by nucleoside-diphosphate kinase: DK53_699.

Pyrimidine ribonucleotide biosynthesis, UMP => UDP/UTP,CDP/CTP (module M00052, complete in this genome)
1) UMP <=> UDP. ATP + UMP <=> ADP + UDP (R00158, EC 2.7.4.22). Catalysed by uridylate kinase: pyrH (DK53_1147).
2) UDP <=> UTP. ATP + UDP <=> ADP + UTP (R00156, EC 2.7.4.6). Catalysed by nucleoside-diphosphate kinase: DK53_699.
3) UTP <=> CTP. ATP + UTP + Ammonia <=> ADP + Orthophosphate + CTP (R00571, EC 6.3.4.2). Catalysed by CTP synthase: pyrG (DK53_1124). Alternatively: ATP + UTP + L-Glutamine + H2O <=> ADP + Orthophosphate + CTP + L-Glutamate (R00573, EC 6.3.4.2). Catalysed by CTP synthase: pyrG.
4) CTP <=> CDP. ATP + CDP <=> ADP + CTP (R00570, EC 2.7.4.6). Catalysed by nucleoside-diphosphate kinase: DK53_699.

Glucuronate degradation, glucuronate => pyruvate + glyceraldehyde-3P (module M00061, complete in this genome)
1) D-Glucuronate <=> D-Fructuronate (R01482, EC 5.3.1.12). Catalysed by glucuronate isomerase: uxaC (DK53_2415), DK53_2416.
2) D-Fructuronate <=> D-Mannonate. D-Mannonate + NAD+ <=> D-Fructuronate + NADH + H+ (R02454, EC 1.1.1.57). Catalysed by fructuronate reductase: DK53_2417.
3) D-Mannonate <=> 2-Dehydro-3-deoxy-D-gluconate. D-Mannonate <=> 2-Dehydro-3-deoxy-D-gluconate + H2O (R05606, EC 4.2.1.8). Catalysed by mannonate dehydratase: uxuA (DK53_2413).
4) 2-Dehydro-3-deoxy-D-gluconate <=> 2-Dehydro-3-deoxy-6-phospho-D-gluconate. ATP + 2-Dehydro-3-deoxy-D-gluconate <=> ADP + 2-Dehydro-3-deoxy-6-phospho-D-gluconate (R01541, EC 2.7.1.45). Catalysed by 2-dehydro-3-deoxygluconokinase: DK53_853.
5) 2-Dehydro-3-deoxy-6-phospho-D-gluconate <=> Pyruvate + D-Glyceraldehyde 3-phosphate. 2-Dehydro-3-deoxy-6-phospho-D-gluconate <=> D-Glyceraldehyde 3-phosphate + Pyruvate (R05605, EC 4.1.2.14). Catalysed by 2-dehydro-3-deoxyphosphogluconate aldolase / (4S)-4-hydroxy-2-oxoglutarate aldolase: eda (DK53_3050).

Histidine degradation, histidine => N-formiminoglutamate => glutamate (module M00045, complete in this genome)
1) L-Histidine <=> Urocanate. L-Histidine <=> Urocanate + Ammonia (R01168, EC 4.3.1.3). Catalysed by histidine ammonia-lyase: hutH (DK53_2308).
2) Urocanate <=> 4-Imidazolone-5-propanoate. 4-Imidazolone-5-propanoate <=> Urocanate + H2O (R02914, EC 4.2.1.49). Catalysed by urocanate hydratase: hutU (DK53_2306).
3) 4-Imidazolone-5-propanoate <=> N-Formimino-L-glutamate. 4-Imidazolone-5-propanoate + H2O <=> N-Formimino-L-glutamate (R02288, EC 3.5.2.7). Catalysed by imidazolonepropionase: hutI (DK53_2309).
4) N-Formimino-L-glutamate <=> N-Formyl-L-glutamate. N-Formimino-L-glutamate + H2O <=> N-Formyl-L-glutamate + Ammonia (R02286, EC 3.5.3.13). Catalysed by formimidoylglutamate deiminase: hutF (DK53_2310).
5) N-Formyl-L-glutamate <=> L-Glutamate. N-Formyl-L-glutamate + H2O <=> Formate + L-Glutamate (R00525, EC 3.5.1.68). Catalysed by N-formylglutamate deformylase: hutG (DK53_2307).

Coenzyme A biosynthesis, pantothenate => CoA (module M00120, complete in this genome)
1) Pantothenate <=> D-4'-Phosphopantothenate. ATP + Pantothenate <=> ADP + D-4'-Phosphopantothenate (R03018, EC 2.7.1.33). Catalysed by type I pantothenate kinase: coaA (DK53_2006).
2) D-4'-Phosphopantothenate <=> (R)-4'-Phosphopantothenoyl-L-cysteine. CTP + D-4'-Phosphopantothenate + L-Cysteine <=> CMP + Diphosphate + (R)-4'-Phosphopantothenoyl-L-cysteine (R04231, EC 6.3.2.5). Catalysed by phosphopantothenoylcysteine decarboxylase / phosphopantothenate---cysteine ligase: coaBC (DK53_2180).
3) (R)-4'-Phosphopantothenoyl-L-cysteine <=> Pantetheine 4'-phosphate. (R)-4'-Phosphopantothenoyl-L-cysteine <=> Pantetheine 4'-phosphate + CO2 (R03269, EC 4.1.1.36). Catalysed by phosphopantothenoylcysteine decarboxylase / phosphopantothenate---cysteine ligase: coaBC.
4) Pantetheine 4'-phosphate <=> Dephospho-CoA. ATP + Pantetheine 4'-phosphate <=> Diphosphate + Dephospho-CoA (R03035, EC 2.7.7.3). Catalysed by pantetheine-phosphate adenylyltransferase: coaD (DK53_1086).
5) Dephospho-CoA <=> CoA. ATP + Dephospho-CoA <=> ADP + CoA (R00130, EC 2.7.1.24). Catalysed by dephospho-CoA kinase: coaE (DK53_1989).

Biotin biosynthesis, pimeloyl-ACP/CoA => biotin (module M00123, complete in this genome)
1) Pimeloyl-[acyl-carrier protein] <=> 8-Amino-7-oxononanoate. Pimeloyl-[acyl-carrier protein] + L-Alanine <=> 8-Amino-7-oxononanoate + Acyl-carrier protein + CO2 (R10124, EC 2.3.1.47). Catalysed by 8-amino-7-oxononanoate synthase: DK53_2711.
2) New starting compound: Pimeloyl-CoA <=> 8-Amino-7-oxononanoate. Pimeloyl-CoA + L-Alanine <=> 8-Amino-7-oxononanoate + CoA + CO2 (R03210, EC 2.3.1.47). Catalysed by 8-amino-7-oxononanoate synthase: DK53_2711.
3) 8-Amino-7-oxononanoate <=> 7,8-Diaminononanoate. S-Adenosyl-L-methionine + 8-Amino-7-oxononanoate <=> S-Adenosyl-4-methylthio-2-oxobutanoate + 7,8-Diaminononanoate (R03231, EC 2.6.1.62). Catalysed by adenosylmethionine---8-amino-7-oxononanoate aminotransferase: bioA (DK53_2713).
4) 7,8-Diaminononanoate <=> Dethiobiotin. ATP + 7,8-Diaminononanoate + CO2 <=> ADP + Orthophosphate + Dethiobiotin (R03182, EC 6.3.3.3). Catalysed by dethiobiotin synthetase: bioD (DK53_2712).
5) Dethiobiotin <=> Biotin. Dethiobiotin + Sulfur donor + 2 S-Adenosyl-L-methionine + 2 e- + 2 H+ <=> Biotin + 2 L-Methionine + 2 5'-Deoxyadenosine (R01078, EC 2.8.1.6). Catalysed by biotin synthase: bioB (DK53_2710).

Denitrification, nitrate => nitrogen (module M00529, complete in this genome)
1) Nitrate <=> Nitrite. Nitrite + Acceptor + H2O <=> Nitrate + Reduced acceptor (R00798, EC 1.7.99.-). Catalysed by nitrate reductase / nitrite oxidoreductase, alpha subunit: DK53_2854; nitrate reductase / nitrite oxidoreductase, beta subunit: narH (DK53_2855); nitrate reductase gamma subunit: narI (DK53_2857).
2) Nitrite <=> Nitric oxide. Nitric oxide + H2O + Ferricytochrome c <=> Nitrite + Ferrocytochrome c + H+ (R00783, EC 1.7.2.1). Catalysed by nitrite reductase (NO-forming): nirK (DK53_2890). Alternatively: Nitric oxide + H2O + Oxidized azurin <=> Nitrite + Reduced azurin + H+ (R00785, EC 1.7.2.1). Catalysed by nitrite reductase (NO-forming): nirK.
